Arginine biosynthesis - Candidate division TM6 bacterium GW2011_GWF2_28_16
KEGG pathway tmg00220
Organism: Candidate division TM6 bacterium GW2011_GWF2_28_16 (Prokaryotes > Bacteria > Bacteria incertae sedis > Bacteria candidate phyla)
The steps and any description are KEGG's general ones. This genome's genes are matched to them by orthology.
Only part of this genome's gene assignments is listed here.
Class: Metabolism > Amino acid metabolism

## Reactions
- L-Arginine => L-Ornithine + Urea. L-Arginine + H2O <=> L-Ornithine + Urea (R00551, EC 3.5.3.1). Catalysed by arginase: US01_C0001G0348.
